A KEGG organism pathway
Organism: Staphylococcus haemolyticus Sh29/312/L2 (Prokaryotes > Bacteria > Bacilli > Staphylococcus) (part 3 of 6)
The steps and any description are KEGG's general ones. This genome's genes are matched to them by orthology.

## Reaction sequence 31
4) UDP-2-acetamido-2,6-dideoxy-beta-L-talose <=> UDP-N-acetyl-beta-L-fucosamine (R10676, EC 5.1.3.28). Catalysed by UDP-N-acetyl-L-fucosamine synthase: cap5G (ShL2_00299).

## Reaction sequence 32
1) L-Ornithine <=> L-Glutamate 5-semialdehyde. L-Ornithine + 2-Oxoglutarate <=> L-Glutamate 5-semialdehyde + L-Glutamate (R00667, EC 2.6.1.13). Catalysed by ornithine--oxo-acid transaminase: rocD (ShL2_01855).
2) L-Glutamate 5-semialdehyde <=> (S)-1-Pyrroline-5-carboxylate. L-Glutamate 5-semialdehyde <=> (S)-1-Pyrroline-5-carboxylate + H2O (R03314). Non-enzymatic.
3) (S)-1-Pyrroline-5-carboxylate <=> L-Proline. L-Proline + NAD+ <=> (S)-1-Pyrroline-5-carboxylate + NADH + H+ (R01248, EC 1.5.1.2). Catalysed by pyrroline-5-carboxylate reductase: proC (ShL2_01295). Alternatively: L-Proline + NADP+ <=> (S)-1-Pyrroline-5-carboxylate + NADPH + H+ (R01251, EC 1.5.1.2). Catalysed by pyrroline-5-carboxylate reductase: proC.
4) L-Proline <=> (S)-1-Pyrroline-5-carboxylate. L-Proline + Quinone <=> (S)-1-Pyrroline-5-carboxylate + Hydroquinone (R01253, EC 1.5.5.2). Catalysed by proline dehydrogenase: putA (ShL2_01040).

## Reaction sequence 33
1) 5-(2-Hydroxyethyl)-4-methylthiazole <=> 4-Methyl-5-(2-phosphooxyethyl)thiazole. ATP + 5-(2-Hydroxyethyl)-4-methylthiazole <=> ADP + 4-Methyl-5-(2-phosphooxyethyl)thiazole (R04448, EC 2.7.1.50). Catalysed by hydroxyethylthiazole kinase: thiM (ShL2_00833).
2) New starting compound: 4-Amino-5-hydroxymethyl-2-methylpyrimidine <=> 4-Amino-2-methyl-5-(phosphooxymethyl)pyrimidine. ATP + 4-Amino-5-hydroxymethyl-2-methylpyrimidine <=> ADP + 4-Amino-2-methyl-5-(phosphooxymethyl)pyrimidine (R03471, EC 2.7.1.49). Catalysed by hydroxymethylpyrimidine/phosphomethylpyrimidine kinase: thiD (ShL2_00832).
3) 4-Amino-2-methyl-5-(phosphooxymethyl)pyrimidine <=> 4-Amino-5-hydroxymethyl-2-methylpyrimidine diphosphate. ATP + 4-Amino-2-methyl-5-(phosphooxymethyl)pyrimidine <=> ADP + 4-Amino-5-hydroxymethyl-2-methylpyrimidine diphosphate (R04509, EC 2.7.4.7). Catalysed by hydroxymethylpyrimidine/phosphomethylpyrimidine kinase: thiD.
4) 4-Amino-5-hydroxymethyl-2-methylpyrimidine diphosphate + 4-Methyl-5-(2-phosphooxyethyl)thiazole <=> Thiamin monophosphate. 4-Amino-5-hydroxymethyl-2-methylpyrimidine diphosphate + 4-Methyl-5-(2-phosphooxyethyl)thiazole <=> Diphosphate + Thiamin monophosphate (R03223, EC 2.5.1.3). Catalysed by thiamine-phosphate pyrophosphorylase: thiE (ShL2_00834).

## Reaction sequence 34
1) Dimethylallyl diphosphate + Isopentenyl diphosphate <=> Geranyl diphosphate. Dimethylallyl diphosphate + Isopentenyl diphosphate <=> Diphosphate + Geranyl diphosphate (R01658, EC 2.5.1.1). Catalysed by geranylgeranyl diphosphate synthase, type II: ispA (ShL2_01278).
2) Geranyl diphosphate + Isopentenyl diphosphate <=> trans,trans-Farnesyl diphosphate. Geranyl diphosphate + Isopentenyl diphosphate <=> Diphosphate + trans,trans-Farnesyl diphosphate (R02003, EC 2.5.1.10). Catalysed by geranylgeranyl diphosphate synthase, type II: ispA.
3) trans,trans-Farnesyl diphosphate + Isopentenyl diphosphate <=> Geranylgeranyl diphosphate. trans,trans-Farnesyl diphosphate + Isopentenyl diphosphate <=> Diphosphate + Geranylgeranyl diphosphate (R02061, EC 2.5.1.29). Catalysed by geranylgeranyl diphosphate synthase, type II: ispA.

## Reaction sequence 35
1) alpha-D-Glucose <=> alpha-D-Glucose 6-phosphate. Reaction R01786 (glcK), as in step 1 of reaction sequence 7.
2) alpha-D-Glucose 6-phosphate <=> D-Glucose 1-phosphate. D-Glucose 1-phosphate <=> alpha-D-Glucose 6-phosphate (R00959, EC 5.4.2.2). Catalysed by phosphoglucomutase: manB (ShL2_00219).
3) D-Glucose 1-phosphate <=> UDP-glucose. UTP + D-Glucose 1-phosphate <=> Diphosphate + UDP-glucose (R00289, EC 2.7.7.9). Catalysed by UTP--glucose-1-phosphate uridylyltransferase: galU (ShL2_00473).

## Reaction sequence 36
1) Choline <=> Betaine aldehyde. Choline + Acceptor <=> Betaine aldehyde + Reduced acceptor (R01025, EC 1.1.99.1). Catalysed by choline dehydrogenase: betA (ShL2_00335).
2) Betaine aldehyde <=> Betaine. Betaine aldehyde + NAD+ + H2O <=> Betaine + NADH + 2 H+ (R02565, EC 1.2.1.8). Catalysed by betaine-aldehyde dehydrogenase: gbsA_2 (ShL2_00334). Alternatively: Betaine aldehyde + NADP+ + H2O <=> Betaine + NADPH + 2 H+ (R02566, EC 1.2.1.8). Catalysed by betaine-aldehyde dehydrogenase: gbsA_2.

## Reaction sequence 37
1) Pyruvate + Thiamin diphosphate => 2-(alpha-Hydroxyethyl)thiamine diphosphate. Pyruvate + Thiamin diphosphate <=> 2-(alpha-Hydroxyethyl)thiamine diphosphate + CO2 (R00014, EC 1.2.4.1, 2.2.1.6). Catalysed by pyruvate dehydrogenase E1 component subunit alpha: pdhA (ShL2_01730); pyruvate dehydrogenase E1 component subunit beta: pdhB (ShL2_01729); acetolactate synthase I/II/III large subunit: alsS, ilvB; acetolactate synthase I/III small subunit: ShL2_00867.
2) 2-(alpha-Hydroxyethyl)thiamine diphosphate + Enzyme N6-(lipoyl)lysine <=> [Dihydrolipoyllysine-residue acetyltransferase] S-acetyldihydrolipoyllysine + Thiamin diphosphate (R03270, EC 1.2.4.1). Catalysed by pyruvate dehydrogenase E1 component subunit alpha: pdhA; pyruvate dehydrogenase E1 component subunit beta: pdhB.
3) [Dihydrolipoyllysine-residue acetyltransferase] S-acetyldihydrolipoyllysine => Acetyl-CoA + Enzyme N6-(dihydrolipoyl)lysine. Acetyl-CoA + Enzyme N6-(dihydrolipoyl)lysine <=> CoA + [Dihydrolipoyllysine-residue acetyltransferase] S-acetyldihydrolipoyllysine (R02569, EC 2.3.1.12). Catalysed by pyruvate dehydrogenase E2 component (dihydrolipoyllysine-residue acetyltransferase): bfmB_1 (ShL2_00149), pdhC (ShL2_01728).
- Alternative to steps 1-3: Pyruvate <=> Acetyl-CoA. Pyruvate + CoA + NAD+ <=> Acetyl-CoA + CO2 + NADH + H+ (R00209, EC 1.2.1.104). Catalysed by pyruvate dehydrogenase E1 component subunit alpha: pdhA; pyruvate dehydrogenase E1 component subunit beta: pdhB; dihydrolipoyl dehydrogenase: pdhD_2, pdhD_3, lpdA, pdhD_4; pyruvate dehydrogenase E2 component (dihydrolipoyllysine-residue acetyltransferase): bfmB_1, pdhC. Alternatively: 2 Reduced ferredoxin + Acetyl-CoA + CO2 + 2 H+ <=> 2 Oxidized ferredoxin + Pyruvate + CoA (R01196, EC 1.2.7.11). Catalysed by 2-oxoglutarate/2-oxoacid ferredoxin oxidoreductase subunit alpha: porA; 2-oxoglutarate/2-oxoacid ferredoxin oxidoreductase subunit beta: porB.
4) Enzyme N6-(dihydrolipoyl)lysine <=> Enzyme N6-(lipoyl)lysine. Reaction R07618 (pdhD_2, pdhD_3, lpdA, pdhD_4), as in step 6 of reaction sequence 2.

## Reaction sequence 38
1) Carbamoyl phosphate + L-Ornithine <=> L-Citrulline. Carbamoyl phosphate + L-Ornithine <=> Orthophosphate + L-Citrulline (R01398, EC 2.1.3.3). Catalysed by ornithine carbamoyltransferase: argF (ShL2_00174).
2) L-Citrulline + L-Aspartate <=> N-(L-Arginino)succinate. ATP + L-Citrulline + L-Aspartate <=> AMP + Diphosphate + N-(L-Arginino)succinate (R01954, EC 6.3.4.5). Catalysed by argininosuccinate synthase: argG (ShL2_01851).
3) N-(L-Arginino)succinate <=> L-Arginine + Fumarate. N-(L-Arginino)succinate <=> Fumarate + L-Arginine (R01086, EC 4.3.2.1). Catalysed by argininosuccinate lyase: argH (ShL2_01852).

## Reaction sequence 39
1) L-Ornithine <=> D-Ornithine (R00672, EC 5.1.1.12). Catalysed by ornithine racemase: ShL2_00755.
2) D-Ornithine + Citrate <=> N5-Citryl-D-ornithine. D-Ornithine + Citrate + ATP <=> N5-Citryl-D-ornithine + AMP + Diphosphate (R12353, EC 6.3.2.58). Catalysed by D-ornithine---citrate ligase: ShL2_00752.
3) N5-Citryl-D-ornithine + Citrate <=> Staphyloferrin A. N5-Citryl-D-ornithine + Citrate + ATP <=> Staphyloferrin A + AMP + Diphosphate (R12354, EC 6.3.2.57). Catalysed by staphyloferrin A synthase: ShL2_00754.

## Reaction sequence 40
1) Octanoyl-[acp] <=> [Glycine cleavage system H]-N6-octanoyl-L-lysine. Octanoyl-[acp] + Glycine cleavage system H <=> [Glycine cleavage system H]-N6-octanoyl-L-lysine + Acyl-carrier protein (R12428, EC 2.3.1.181). Catalysed by lipoyl(octanoyl) transferase: ShL2_01267.
2) [Glycine cleavage system H]-N6-octanoyl-L-lysine <=> Dihydrolipoylprotein. [Glycine cleavage system H]-N6-octanoyl-L-lysine + [Fe-S] cluster scaffold protein carrying a [4Fe-4S]2+ cluster + 2 S-Adenosyl-L-methionine + 2 Reduced [2Fe-2S] ferredoxin + 8 H+ <=> Dihydrolipoylprotein + [Fe-S] cluster scaffold protein + 2 Hydrogen sulfide + 4 Fe2+ + 2 L-Methionine + 2 5'-Deoxyadenosine + 2 Oxidized [2Fe-2S] ferredoxin (R12424, EC 2.8.1.8). Catalysed by lipoyl synthase: lipA (ShL2_01887).
3) Dihydrolipoylprotein <=> Enzyme N6-(dihydrolipoyl)lysine. Dihydrolipoylprotein + Lipoyl-carrier protein E2 <=> Glycine cleavage system H + Enzyme N6-(dihydrolipoyl)lysine (R12432, EC 2.3.1.204). Catalysed by lipoyl-[GcvH]:protein N-lipoyltransferase: lplA2 (ShL2_02198).

## Reaction sequence 41
1) L-Serine <=> O-Acetyl-L-serine. L-Serine + Acetyl-CoA <=> O-Acetyl-L-serine + CoA (R00586, EC 2.3.1.30). Catalysed by serine O-acetyltransferase: cysE (ShL2_02266).
2) O-Acetyl-L-serine + Hydrogen sulfide <=> L-Cysteine. O-Acetyl-L-serine + Hydrogen sulfide <=> L-Cysteine + Acetate (R00897, EC 2.5.1.47). Catalysed by cysteine synthase: cysK (ShL2_02283).

## Reaction sequence 42
1) Acetyl-CoA <=> Acetyl phosphate. Acetyl-CoA + Orthophosphate <=> CoA + Acetyl phosphate (R00230, EC 2.3.1.8). Catalysed by phosphate acetyltransferase: eutD (ShL2_02199).
2) Acetyl phosphate <=> Acetate. ATP + Acetate <=> ADP + Acetyl phosphate (R00315, EC 2.7.2.1). Catalysed by acetate kinase: ackA (ShL2_01099).

## Reaction sequence 43
1) UDP-N-acetyl-alpha-D-glucosamine <=> UDP-N-acetyl-D-mannosamine (R00420, EC 5.1.3.14). Catalysed by UDP-N-acetylglucosamine 2-epimerase (non-hydrolysing): cap5P (ShL2_00307), mnaA (ShL2_00815).
2) UDP-N-acetyl-D-mannosamine <=> UDP-N-acetyl-D-mannosaminouronate. UDP-N-acetyl-D-mannosamine + 2 NAD+ + H2O <=> UDP-N-acetyl-D-mannosaminouronate + 2 NADH + 2 H+ (R03317, EC 1.1.1.336). Catalysed by UDP-N-acetyl-D-mannosaminuronic acid dehydrogenase: cap5O (ShL2_00306).

## Reaction sequence 44 (genes listed for only part of it)
1) Acetyl-CoA <=> Pyruvate. Reaction R01196 (porA, porB), as in the alternative to steps 1-3 of reaction sequence 37.
2) Pyruvate <=> Phosphoenolpyruvate. ATP + Pyruvate + Orthophosphate <=> AMP + Phosphoenolpyruvate + Diphosphate (R00206, EC 2.7.9.1). Catalysed by pyruvate, orthophosphate dikinase: ptsA_1 (ShL2_00346).
3) Phosphoenolpyruvate <=> Oxaloacetate. Reaction R00345. No gene is listed for this step.
- Alternative to steps 2-3: Pyruvate <=> Oxaloacetate. ATP + Pyruvate + HCO3- <=> ADP + Orthophosphate + Oxaloacetate (R00344, EC 6.4.1.1). Catalysed by pyruvate carboxylase: pycA_1 (ShL2_01708).
4) Oxaloacetate <=> (S)-Malate. Reaction R00342. No gene is listed for this step.
5) (S)-Malate <=> Fumarate. Reaction R01082 (fumC), as in step 9 of reaction sequence 2.
6) Fumarate <=> Succinate. Reaction R02164 (sdhA, sdhB, sdhC), as in step 8 of reaction sequence 2.
7) Succinate <=> Succinyl-CoA. Reaction R00405 (sucD, sucC), as in step 7 of reaction sequence 2.
8) Succinyl-CoA <=> 2-Oxoglutarate. Reaction R01197 (porA, porB), as in the alternative to steps 4-5 of reaction sequence 2.
9) 2-Oxoglutarate <=> Isocitrate. Reaction R00267 (citC), as in step 3 of reaction sequence 2.
10) Isocitrate <=> cis-Aconitate. Reaction R01900 (citB), as in step 2 of reaction sequence 2.
11) cis-Aconitate <=> Citrate. Reaction R01325 (citB), as in step 2 of reaction sequence 2.
12) Citrate <=> (3S)-Citryl-CoA. Reaction R01322. No gene is listed for this step.
13) (3S)-Citryl-CoA <=> Oxaloacetate + Acetyl-CoA. Reaction R00354. No gene is listed for this step.

## Reaction sequence 45 (genes listed for only part of it)
1) L-Glutamate <=> L-Glutamyl-tRNA(Glu). tRNA(Glu) + L-Glutamate + ATP <=> L-Glutamyl-tRNA(Glu) + Diphosphate + AMP (R05578, EC 6.1.1.24). Catalysed by nondiscriminating glutamyl-tRNA synthetase: gltX (ShL2_02267).
2) L-Glutamyl-tRNA(Glu) <=> (S)-4-Amino-5-oxopentanoate. Reaction R04109 (hemA), as in step 1 of reaction sequence 12.
3) (S)-4-Amino-5-oxopentanoate <=> 5-Aminolevulinate. Reaction R02272 (gsaB, hemL), as in step 2 of reaction sequence 12.
4) 5-Aminolevulinate <=> Porphobilinogen. Reaction R00036 (hemB), as in step 3 of reaction sequence 12.
5) Porphobilinogen <=> Hydroxymethylbilane. Reaction R00084 (hemC), as in step 4 of reaction sequence 12.
6) Hydroxymethylbilane <=> Uroporphyrinogen III. Reaction R03165 (hemD), as in step 5 of reaction sequence 12.
7) Uroporphyrinogen III <=> Coproporphyrinogen III. Reaction R03197 (hemE), as in step 6 of reaction sequence 12.
8) Coproporphyrinogen III <=> Protoporphyrinogen IX. Reaction R03220 or R06895. No gene is listed for this step.
9) Protoporphyrinogen IX <=> Protoporphyrin. Protoporphyrinogen IX + 3 Oxygen <=> Protoporphyrin + 3 Hydrogen peroxide (R03222, EC 1.3.3.4). Catalysed by protoporphyrinogen/coproporphyrinogen III oxidase: hemY.
10) Protoporphyrin <=> Heme. Protoporphyrin + Fe2+ <=> Heme + 2 H+ (R00310, EC 4.98.1.1). Catalysed by protoporphyrin/coproporphyrin ferrochelatase: hemH.

## Reaction sequence 46 (genes listed for only part of it)
1) L-Aspartate <=> 4-Phospho-L-aspartate. Reaction R00480 (lysC, thrA), as in step 1 of reaction sequence 8.
2) 4-Phospho-L-aspartate <=> L-Aspartate 4-semialdehyde. Reaction R02291 (asd), as in step 2 of reaction sequence 8.
3) L-Aspartate 4-semialdehyde <=> (2S,4S)-4-Hydroxy-2,3,4,5-tetrahydrodipicolinate. L-Aspartate 4-semialdehyde + Pyruvate <=> (2S,4S)-4-Hydroxy-2,3,4,5-tetrahydrodipicolinate + H2O (R10147, EC 4.3.3.7). Catalysed by 4-hydroxy-tetrahydrodipicolinate synthase: dapA (ShL2_01396).
4) (2S,4S)-4-Hydroxy-2,3,4,5-tetrahydrodipicolinate <=> 2,3,4,5-Tetrahydrodipicolinate. 2,3,4,5-Tetrahydrodipicolinate + NAD+ + H2O <=> (2S,4S)-4-Hydroxy-2,3,4,5-tetrahydrodipicolinate + NADH + H+ (R04198, EC 1.17.1.8). Catalysed by 4-hydroxy-tetrahydrodipicolinate reductase: dapB (ShL2_01395). Alternatively: 2,3,4,5-Tetrahydrodipicolinate + NADP+ + H2O <=> (2S,4S)-4-Hydroxy-2,3,4,5-tetrahydrodipicolinate + NADPH + H+ (R04199, EC 1.17.1.8). Catalysed by 4-hydroxy-tetrahydrodipicolinate reductase: dapB.
5) 2,3,4,5-Tetrahydrodipicolinate <=> N-Acetyl-L-2-amino-6-oxopimelate. 2,3,4,5-Tetrahydrodipicolinate + Acetyl-CoA + H2O <=> N-Acetyl-L-2-amino-6-oxopimelate + CoA (R04364, EC 2.3.1.89). Catalysed by tetrahydrodipicolinate N-acetyltransferase: dapD (ShL2_01394).
6) N-Acetyl-L-2-amino-6-oxopimelate <=> N6-Acetyl-LL-2,6-diaminoheptanedioate. N6-Acetyl-LL-2,6-diaminoheptanedioate + 2-Oxoglutarate <=> N-Acetyl-L-2-amino-6-oxopimelate + L-Glutamate (R04467, EC 2.6.1.-). Catalysed by aminotransferase: ShL2_01779.
7) N6-Acetyl-LL-2,6-diaminoheptanedioate <=> LL-2,6-Diaminoheptanedioate. Reaction R02733. No gene is listed for this step.
8) LL-2,6-Diaminoheptanedioate <=> meso-2,6-Diaminoheptanedioate. Reaction R02735. No gene is listed for this step.
9) meso-2,6-Diaminoheptanedioate <=> L-Lysine. meso-2,6-Diaminoheptanedioate <=> L-Lysine + CO2 (R00451, EC 4.1.1.20). Catalysed by diaminopimelate decarboxylase: lysA (ShL2_01391).

## Reaction sequence 47 (genes listed for only part of it)
1) Malonyl-[acyl-carrier protein] <=> Malonyl-[acp] methyl ester. Reaction R09543. No gene is listed for this step.
2) Malonyl-[acp] methyl ester <=> 3-Ketoglutaryl-[acp] methyl ester. Malonyl-[acp] methyl ester + Malonyl-[acyl-carrier protein] <=> 3-Ketoglutaryl-[acp] methyl ester + CO2 + Acyl-carrier protein (R10115, EC 2.3.1.179). Catalysed by 3-oxoacyl-[acyl-carrier-protein] synthase II: fabB.
3) 3-Ketoglutaryl-[acp] methyl ester <=> 3-Hydroxyglutaryl-[acp] methyl ester. 3-Ketoglutaryl-[acp] methyl ester + NADPH + H+ <=> 3-Hydroxyglutaryl-[acp] methyl ester + NADP+ (R10116, EC 1.1.1.100). Catalysed by 3-oxoacyl-[acyl-carrier protein] reductase: ShL2_01567, fabG_3.
4) 3-Hydroxyglutaryl-[acp] methyl ester <=> Enoylglutaryl-[acp] methyl ester. 3-Hydroxyglutaryl-[acp] methyl ester <=> Enoylglutaryl-[acp] methyl ester + H2O (R10117, EC 4.2.1.59). Catalysed by 3-hydroxyacyl-[acyl-carrier-protein] dehydratase: fabZ.
5) Enoylglutaryl-[acp] methyl ester <=> Glutaryl-[acp] methyl ester. Enoylglutaryl-[acp] methyl ester + NADPH + H+ <=> Glutaryl-[acp] methyl ester + NADP+ (R10118, EC 1.3.1.10). Catalysed by enoyl-[acyl-carrier protein] reductase I: fabI_1, fabI_2.
6) Glutaryl-[acp] methyl ester <=> 3-Ketopimeloyl-[acp] methyl ester. Glutaryl-[acp] methyl ester + Malonyl-[acyl-carrier protein] <=> 3-Ketopimeloyl-[acp] methyl ester + CO2 + Acyl-carrier protein (R10119, EC 2.3.1.179). Catalysed by 3-oxoacyl-[acyl-carrier-protein] synthase II: fabB.
7) 3-Ketopimeloyl-[acp] methyl ester <=> 3-Hydroxypimeloyl-[acp] methyl ester. 3-Ketopimeloyl-[acp] methyl ester + NADPH + H+ <=> 3-Hydroxypimeloyl-[acp] methyl ester + NADP+ (R10120, EC 1.1.1.100). Catalysed by 3-oxoacyl-[acyl-carrier protein] reductase: ShL2_01567, fabG_3.
8) 3-Hydroxypimeloyl-[acp] methyl ester <=> Enoylpimeloyl-[acp] methyl ester. 3-Hydroxypimeloyl-[acp] methyl ester <=> Enoylpimeloyl-[acp] methyl ester + H2O (R10121, EC 4.2.1.59). Catalysed by 3-hydroxyacyl-[acyl-carrier-protein] dehydratase: fabZ.
9) Enoylpimeloyl-[acp] methyl ester <=> Pimeloyl-[acyl-carrier protein] methyl ester. Enoylpimeloyl-[acp] methyl ester + NADPH + H+ <=> Pimeloyl-[acyl-carrier protein] methyl ester + NADP+ (R10122, EC 1.3.1.10). Catalysed by enoyl-[acyl-carrier protein] reductase I: fabI_1, fabI_2.
10) Pimeloyl-[acyl-carrier protein] methyl ester <=> Pimeloyl-[acyl-carrier protein]. Reaction R09725. No gene is listed for this step.

## Reaction sequence 48 (genes listed for only part of it)
1) Sulfur-carrier protein <=> Adenylyl-[sulfur-carrier protein]. Sulfur-carrier protein + ATP <=> Adenylyl-[sulfur-carrier protein] + Diphosphate (R07459, EC 2.7.7.73). Catalysed by sulfur carrier protein ThiS adenylyltransferase: ShL2_00456.
2) Adenylyl-[sulfur-carrier protein] <=> Thiocarboxy-[sulfur-carrier protein]. [Enzyme]-S-sulfanylcysteine + Adenylyl-[sulfur-carrier protein] + Reduced acceptor <=> AMP + Thiocarboxy-[sulfur-carrier protein] + [Enzyme]-cysteine + Acceptor (R07461, EC 2.8.1.4). Catalysed by tRNA uracil 4-sulfurtransferase: thiI (ShL2_01095).
3) New starting compound: Glycine <=> Iminoglycine. Glycine + Oxygen <=> Iminoglycine + Hydrogen peroxide (R07463, EC 1.4.3.19). Catalysed by glycine oxidase: thiO (ShL2_00459).
4) 1-Deoxy-D-xylulose 5-phosphate + Iminoglycine + Thiocarboxy-[sulfur-carrier protein] <=> 2-[(2R,5Z)-2-Carboxy-4-methylthiazol-5(2H)-ylidene]ethyl phosphate. 1-Deoxy-D-xylulose 5-phosphate + Iminoglycine + Thiocarboxy-[sulfur-carrier protein] <=> 2-[(2R,5Z)-2-Carboxy-4-methylthiazol-5(2H)-ylidene]ethyl phosphate + Sulfur-carrier protein + 2 H2O (R10247, EC 2.8.1.10). Catalysed by thiazole synthase: thiG (ShL2_00457).
5) 2-[(2R,5Z)-2-Carboxy-4-methylthiazol-5(2H)-ylidene]ethyl phosphate <=> 2-(2-Carboxy-4-methylthiazol-5-yl)ethyl phosphate (R09977, EC 5.3.99.10). Catalysed by thiazole tautomerase (transcriptional regulator TenI): tenI (ShL2_00460).
6) New starting compound: Aminoimidazole ribotide <=> 4-Amino-2-methyl-5-(phosphooxymethyl)pyrimidine. Reaction R03472. No gene is listed for this step.
7) 4-Amino-2-methyl-5-(phosphooxymethyl)pyrimidine <=> 4-Amino-5-hydroxymethyl-2-methylpyrimidine diphosphate. Reaction R04509 (thiD), as in step 3 of reaction sequence 33.
8) 4-Amino-5-hydroxymethyl-2-methylpyrimidine diphosphate + 2-(2-Carboxy-4-methylthiazol-5-yl)ethyl phosphate <=> Thiamin monophosphate. 4-Amino-5-hydroxymethyl-2-methylpyrimidine diphosphate + 2-(2-Carboxy-4-methylthiazol-5-yl)ethyl phosphate <=> Thiamin monophosphate + Diphosphate + CO2 (R10712, EC 2.5.1.3). Catalysed by thiamine-phosphate pyrophosphorylase: thiE.
9) Thiamin monophosphate <=> Thiamin diphosphate. Reaction R00617. No gene is listed for this step.

## Reaction sequence 49
1) L-Glutamine <=> Carbamoyl phosphate. 2 ATP + L-Glutamine + HCO3- + H2O <=> 2 ADP + Orthophosphate + L-Glutamate + Carbamoyl phosphate (R00575, EC 6.3.5.5). Catalysed by carbamoyl-phosphate synthase large subunit: carB (ShL2_01643); carbamoyl-phosphate synthase small subunit: pyrAA (ShL2_01644).
2) Carbamoyl phosphate <=> N-Carbamoyl-L-aspartate. Carbamoyl phosphate + L-Aspartate <=> Orthophosphate + N-Carbamoyl-L-aspartate (R01397, EC 2.1.3.2). Catalysed by aspartate carbamoyltransferase catalytic subunit: pyrB (ShL2_01646).
3) N-Carbamoyl-L-aspartate <=> (S)-Dihydroorotate. (S)-Dihydroorotate + H2O <=> N-Carbamoyl-L-aspartate (R01993, EC 3.5.2.3). Catalysed by dihydroorotase: pyrC (ShL2_01645).
4) (S)-Dihydroorotate <=> Orotate. (S)-Dihydroorotate + Fumarate <=> Orotate + Succinate (R01867, EC 1.3.98.1). Catalysed by dihydroorotate dehydrogenase (fumarate): pyrD (ShL2_00375).
5) Orotate + 5-Phospho-alpha-D-ribose 1-diphosphate <=> Orotidine 5'-phosphate. Orotidine 5'-phosphate + Diphosphate <=> Orotate + 5-Phospho-alpha-D-ribose 1-diphosphate (R01870, EC 2.4.2.10). Catalysed by orotate phosphoribosyltransferase: pyrE (ShL2_01641).
6) Orotidine 5'-phosphate <=> UMP. Orotidine 5'-phosphate <=> UMP + CO2 (R00965, EC 4.1.1.23). Catalysed by orotidine-5'-phosphate decarboxylase: pyrF (ShL2_01642).

## Reaction sequence 50 (genes listed for only part of it)
1) Acetyl-CoA <=> Acetoacetyl-CoA. 2 Acetyl-CoA <=> CoA + Acetoacetyl-CoA (R00238, EC 2.3.1.9). Catalysed by acetyl-CoA C-acetyltransferase: paaJ (ShL2_00408), vraB (ShL2_02212).
2) Acetoacetyl-CoA + Acetyl-CoA <=> (S)-3-Hydroxy-3-methylglutaryl-CoA. (S)-3-Hydroxy-3-methylglutaryl-CoA + CoA <=> Acetyl-CoA + H2O + Acetoacetyl-CoA (R01978, EC 2.3.3.10). Catalysed by hydroxymethylglutaryl-CoA synthase: mvaS (ShL2_00407).
3) (S)-3-Hydroxy-3-methylglutaryl-CoA <=> (R)-Mevalonate. Reaction R02082. No gene is listed for this step.
4) (R)-Mevalonate <=> (R)-5-Phosphomevalonate. ATP + (R)-Mevalonate <=> ADP + (R)-5-Phosphomevalonate (R02245, EC 2.7.1.36). Catalysed by mevalonate kinase: mvaK1 (ShL2_02197).
5) (R)-5-Phosphomevalonate <=> (R)-5-Diphosphomevalonate. ATP + (R)-5-Phosphomevalonate <=> ADP + (R)-5-Diphosphomevalonate (R03245, EC 2.7.4.2). Catalysed by phosphomevalonate kinase: mvaK2_2 (ShL2_02195).
6) (R)-5-Diphosphomevalonate <=> Isopentenyl diphosphate. ATP + (R)-5-Diphosphomevalonate <=> ADP + Orthophosphate + Isopentenyl diphosphate + CO2 (R01121, EC 4.1.1.33). Catalysed by diphosphomevalonate decarboxylase: mvaD (ShL2_02196).
7) Isopentenyl diphosphate <=> Dimethylallyl diphosphate (R01123, EC 5.3.3.2). Catalysed by isopentenyl-diphosphate Delta-isomerase: fni (ShL2_00612).

## Reaction sequence 51 (genes listed for only part of it)
1) L-Methionine <=> S-Adenosyl-L-methionine. Orthophosphate + Diphosphate + S-Adenosyl-L-methionine <=> ATP + L-Methionine + H2O (R00177, EC 2.5.1.6). Catalysed by S-adenosylmethionine synthetase: metK (ShL2_01023).
2) S-Adenosyl-L-methionine <=> S-Adenosyl-L-homocysteine. Reaction R10404. No gene is listed for this step.
3) S-Adenosyl-L-homocysteine <=> S-Ribosyl-L-homocysteine. S-Adenosyl-L-homocysteine + H2O <=> S-Ribosyl-L-homocysteine + Adenine (R00194, EC 3.2.2.9). Catalysed by adenosylhomocysteine nucleosidase: pfs (ShL2_01198).
4) S-Ribosyl-L-homocysteine <=> L-Homocysteine. S-Ribosyl-L-homocysteine <=> (S)-4,5-Dihydroxypentane-2,3-dione + L-Homocysteine (R01291, EC 4.4.1.21). Catalysed by S-ribosylhomocysteine lyase: luxS (ShL2_00792).
5) L-Homocysteine <=> L-Cystathionine. O-Acetyl-L-serine + L-Homocysteine <=> L-Cystathionine + Acetate (R10305, EC 2.5.1.134). Catalysed by cystathionine beta-synthase (O-acetyl-L-serine): cysM (ShL2_02334).
6) L-Cystathionine <=> L-Cysteine. L-Cystathionine + H2O <=> L-Cysteine + Ammonia + 2-Oxobutanoate (R01001, EC 4.4.1.1). Catalysed by cystathionine gamma-lyase / homocysteine desulfhydrase: metB_2 (ShL2_02333).

## Reaction sequence 52 (genes listed for only part of it)
1) UDP <=> dUDP. Reaction R02018 (nrdE, nrdF), as in step 7 of reaction sequence 13.
2) dUDP <=> dUTP. Reaction R02331 (ndk), as in step 8 of reaction sequence 13.
3) dUTP <=> dUMP. Reaction R02100. No gene is listed for this step.
4) dUMP <=> dTMP. dUMP + 5,10-Methylenetetrahydrofolate <=> Dihydrofolate + dTMP (R02101, EC 2.1.1.45). Catalysed by thymidylate synthase: thyA (ShL2_01363).
5) dTMP <=> dTDP. ATP + dTMP <=> ADP + dTDP (R02094, EC 2.7.4.9). Catalysed by dTMP kinase: tmk (ShL2_02314).
6) dTDP <=> dTTP. ATP + dTDP <=> ADP + dTTP (R02093, EC 2.7.4.6). Catalysed by nucleoside-diphosphate kinase: ndk.

## Reaction sequence 53 (genes listed for only part of it)
1) Oxaloacetate + Propanoyl-CoA <=> 2-Methylcitrate. 2-Methylcitrate + CoA <=> Propanoyl-CoA + Oxaloacetate + H2O (R00931, EC 2.3.3.5). Catalysed by 2-methylcitrate synthase: citZ.
2) 2-Methylcitrate <=> 2-Methyl-trans-aconitate. Reaction R11263. No gene is listed for this step.
3) 2-Methyl-trans-aconitate <=> (Z)-But-2-ene-1,2,3-tricarboxylate. Reaction R11264. No gene is listed for this step.
4) (Z)-But-2-ene-1,2,3-tricarboxylate <=> (2S,3R)-3-Hydroxybutane-1,2,3-tricarboxylate. (2S,3R)-3-Hydroxybutane-1,2,3-tricarboxylate <=> (Z)-But-2-ene-1,2,3-tricarboxylate + H2O (R04425, EC 4.2.1.99). Catalysed by aconitate hydratase A / 2-methylisocitrate dehydratase: citB.
5) (2S,3R)-3-Hydroxybutane-1,2,3-tricarboxylate <=> Succinate. Reaction R00409. No gene is listed for this step.
6) Succinate <=> Fumarate. Reaction R02164 (sdhA, sdhB, sdhC), as in step 8 of reaction sequence 2.
7) Fumarate <=> (S)-Malate. Reaction R01082 (fumC), as in step 9 of reaction sequence 2.
8) (S)-Malate <=> Oxaloacetate. Reaction R00361 (mqo2, mqo1), as in step 10 of reaction sequence 2.

## Reaction sequence 54 (genes listed for only part of it)
1) AMP <=> IMP. Reaction R00181. No gene is listed for this step.
2) IMP <=> Inosine. IMP + H2O <=> Inosine + Orthophosphate (R01126, EC 3.1.3.5). Catalysed by 2',3'-cyclic-nucleotide 2'-phosphodiesterase / 3'-nucleotidase / 5'-nucleotidase: sasH (ShL2_02238).
3) From the substrate of step 1: AMP <=> Adenosine. AMP + H2O <=> Adenosine + Orthophosphate (R00183, EC 3.1.3.5). Catalysed by 2',3'-cyclic-nucleotide 2'-phosphodiesterase / 3'-nucleotidase / 5'-nucleotidase: sasH.
4) Adenosine <=> Inosine. Adenosine + H2O <=> Inosine + Ammonia (R01560, EC 3.5.4.4). Catalysed by purine-nucleoside/S-methyl-5'-thioadenosine phosphorylase / adenosine deaminase: ShL2_01660.
5) Inosine <=> Hypoxanthine. Inosine + Orthophosphate <=> Hypoxanthine + alpha-D-Ribose 1-phosphate (R01863, EC 2.4.2.1). Catalysed by purine-nucleoside phosphorylase: deoD (ShL2_00787); purine-nucleoside/S-methyl-5'-thioadenosine phosphorylase / adenosine deaminase: ShL2_01660.
6) Hypoxanthine <=> Xanthine. Reaction R01768 or R01769. No gene is listed for this step.
7) Xanthine <=> Urate. Reaction R02103 or R02107. No gene is listed for this step.

## Reaction sequence 55 (genes listed for only part of it)
1) trans,trans-Farnesyl diphosphate <=> Presqualene diphosphate. 2 trans,trans-Farnesyl diphosphate <=> Diphosphate + Presqualene diphosphate (R00702, EC 2.5.1.96). Catalysed by 4,4'-diapophytoene synthase: ShL2_00391.
2) Presqualene diphosphate <=> 4,4'-Diapophytoene. Presqualene diphosphate <=> 4,4'-Diapophytoene + Diphosphate (R09793, EC 2.5.1.96). Catalysed by 4,4'-diapophytoene synthase: ShL2_00391.
3) 4,4'-Diapophytoene <=> 4,4'-Diaponeurosporene. 4,4'-Diapophytoene + 3 FAD <=> 4,4'-Diaponeurosporene + 3 FADH2 (R07653, EC 1.3.8.2). Catalysed by 4,4'-diapophytoene desaturase: crtN (ShL2_00392).
4) 4,4'-Diaponeurosporene <=> 4,4'-Diaponeurosporen-4-al. 4,4'-Diaponeurosporene + 2 Reduced acceptor + 2 Oxygen <=> 4,4'-Diaponeurosporen-4-al + 2 Acceptor + 3 H2O (R09727, EC 1.14.99.44). Catalysed by diapolycopene oxygenase: crtI (ShL2_00389).
5) 4,4'-Diaponeurosporen-4-al <=> 4,4'-Diaponeurosporenic acid. 4,4'-Diaponeurosporen-4-al + Reduced acceptor + Oxygen <=> 4,4'-Diaponeurosporenic acid + Acceptor + H2O (R09728, EC 1.2.99.-). Catalysed by 4,4'-diapolycopenoate synthase / 4,4'-diaponeurosporenal dehydrogenase: aldH (ShL2_00921); diapolycopene oxygenase: crtI.
6) 4,4'-Diaponeurosporenic acid <=> Glucosyl-4,4'-diaponeurosporenoate (R07655, EC 2.4.1.-). Catalysed by 4,4'-diaponeurosporenoate glycosyltransferase: ShL2_00390.
7) Glucosyl-4,4'-diaponeurosporenoate <=> Staphyloxanthin. Reaction R07656. No gene is listed for this step.

## Reaction sequence 56
1) Chorismate <=> Prephenate (R01715, EC 5.4.99.5). Catalysed by chorismate mutase: ShL2_01160; 3-deoxy-7-phosphoheptulonate synthase / chorismate mutase: ShL2_01073.
2) Prephenate <=> Phenylpyruvate. Prephenate <=> Phenylpyruvate + H2O + CO2 (R01373, EC 4.2.1.51). Catalysed by prephenate dehydratase: pheA (ShL2_00925).
3) Phenylpyruvate <=> L-Phenylalanine. L-Phenylalanine + 2-Oxoglutarate <=> Phenylpyruvate + L-Glutamate (R00694, EC 2.6.1.9). Catalysed by histidinol-phosphate aminotransferase: ShL2_02020.

## Reaction sequence 57
1) Chorismate <=> Prephenate. Reaction R01715 (ShL2_01160, ShL2_01073), as in step 1 of reaction sequence 56.
2) Prephenate <=> 3-(4-Hydroxyphenyl)pyruvate. Prephenate + NAD+ <=> 3-(4-Hydroxyphenyl)pyruvate + CO2 + NADH + H+ (R01728, EC 1.3.1.12). Catalysed by prephenate dehydrogenase: tyrA (ShL2_01421).
3) 3-(4-Hydroxyphenyl)pyruvate <=> L-Tyrosine. L-Tyrosine + 2-Oxoglutarate <=> 3-(4-Hydroxyphenyl)pyruvate + L-Glutamate (R00734, EC 2.6.1.9). Catalysed by histidinol-phosphate aminotransferase: ShL2_02020.

## Reaction sequence 58 (genes listed for only part of it)
1) L-Glutamate <=> 4-Aminobutanoate. Reaction R00261. No gene is listed for this step.
2) 4-Aminobutanoate <=> Succinate semialdehyde. 4-Aminobutanoate + 2-Oxoglutarate <=> Succinate semialdehyde + L-Glutamate (R01648, EC 2.6.1.19). Catalysed by 4-aminobutyrate aminotransferase: ShL2_00362.
3) Succinate semialdehyde <=> Succinate. Succinate semialdehyde + NAD+ + H2O <=> Succinate + NADH + H+ (R00713, EC 1.2.1.16). Catalysed by succinate-semialdehyde dehydrogenase / glutarate-semialdehyde dehydrogenase: gbsA_1 (ShL2_00138). Alternatively: Succinate semialdehyde + NADP+ + H2O <=> Succinate + NADPH + H+ (R00714, EC 1.2.1.16, 1.2.1.79). Catalysed by succinate-semialdehyde dehydrogenase / glutarate-semialdehyde dehydrogenase: gbsA_1.

This pathway is Metabolic pathways - Staphylococcus haemolyticus Sh29/312/L2.
KEGG pathway shh01100
